Estrogen metabolism in Homo sapiens
Subsystem of blankName (saracardoso/Metabolic_Models), a genome-scale metabolic model of Homo sapiens. It holds 62 reactions and 71 genes.

1. MAR02029, EC 1.14.14.1
   2 H+ + O2 + testosterone => 19-hydroxytestosterone + H2O  (cytosol)
   Genes: CYP3A43 or CYP2D6 or CYP3A5 or CYP2C18 or CYP2E1 or CYP2J2 or CYP19A1 or CYP1B1 or CYP2C9 or CYP2C8 or CYP1A1 or CYP1A2 or CYP4B1 or CYP2U1 or CYP3A4 or CYP3A7 or CYP2C19 or CYP2S1 or CYP4F11 or CYP4Z1 or CYP4F12 or CYP4X1 or CYP4F8 or CYP2B6 or CYP2F1 or CYP2A13 or CYP2A7 or CYP2A6 or CYP3A7-CYP3A51P Closed in the default model.

2. MAR02030, EC 1.14.14.1
   19-hydroxytestosterone + 2 H+ + O2 => 19-oxo-testosterone + 2 H2O  (cytosol)
   Genes: CYP3A43 or CYP2D6 or CYP3A5 or CYP2C18 or CYP2E1 or CYP2J2 or CYP19A1 or CYP1B1 or CYP2C9 or CYP2C8 or CYP1A1 or CYP1A2 or CYP4B1 or CYP2U1 or CYP3A4 or CYP3A7 or CYP2C19 or CYP2S1 or CYP4F11 or CYP4Z1 or CYP4F12 or CYP4X1 or CYP4F8 or CYP2B6 or CYP2F1 or CYP2A13 or CYP2A7 or CYP2A6 or CYP3A7-CYP3A51P Closed in the default model.

3. MAR02031, EC 1.14.14.1
   19-oxo-testosterone + NADPH + O2 => estradiol-17beta + formate + H2O + NADP+  (cytosol)
   Genes: CYP3A43 or CYP2D6 or CYP3A5 or CYP2C18 or CYP2E1 or CYP2J2 or CYP19A1 or CYP1B1 or CYP2C9 or CYP2C8 or CYP1A1 or CYP1A2 or CYP4B1 or CYP2U1 or CYP3A4 or CYP3A7 or CYP2C19 or CYP2S1 or CYP4F11 or CYP4Z1 or CYP4F12 or CYP4X1 or CYP4F8 or CYP2B6 or CYP2F1 or CYP2A13 or CYP2A7 or CYP2A6 or CYP3A7-CYP3A51P
   MetaNetX MNXR135211 Closed in the default model.

4. MAR02042, EC 1.14.14.1
   estradiol-17beta + H+ + NADPH + O2 => 2-hydroxyestradiol-17beta + H2O + NADP+  (cytosol)
   Genes: CYP3A43 or CYP2D6 or CYP3A5 or CYP2C18 or CYP2E1 or CYP2J2 or CYP19A1 or CYP1B1 or CYP2C9 or CYP2C8 or CYP1A1 or CYP1A2 or CYP4B1 or CYP2U1 or CYP3A4 or CYP3A7 or CYP2C19 or CYP2S1 or CYP4F11 or CYP4Z1 or CYP4F12 or CYP4X1 or CYP4F8 or CYP2B6 or CYP2F1 or CYP2A13 or CYP2A7 or CYP2A6
   Evidence: PMID 9380738
   KEGG R03090; MetaNetX MNXR103767

5. MAR02044, EC 2.1.1.6
   2-hydroxy-3-methoxy-17beta-estradiol + H+ + SAH <=> 2-hydroxyestradiol-17beta + SAM  (cytosol)
   Genes: COMT or LRRC51 or TOMT
   Evidence: PMID 9380738, 11559542, 9380738, 11559542, 11559542, 9380738, 9380738, 11559542
   KEGG R04764; MetaNetX MNXR103524

6. MAR02045, EC 2.1.1.6
   2-hydroxyestradiol-17beta + SAM <=> 2-methoxyestradiol-17beta + H+ + SAH  (cytosol)
   Genes: COMT or LRRC51 or TOMT
   Evidence: PMID 11559542
   KEGG R04764; MetaNetX MNXR103664

7. MAR02099, EC 1.11.1.7, 1.11.1.8, 1.11.2.2
   17beta-estradiol-2,3-semiquinone + 2 H2O <=> 2-hydroxyestradiol-17beta + H+ + H2O2  (cytosol)
   Genes: MPO or TPO or PRDX6 or EPX or LPO

8. MAR02046, EC 1.14.13.67
   estradiol-17beta + H+ + NADPH + O2 => 4-hydroxy-17beta-estradiol + H2O + NADP+  (cytosol)
   Genes: CYP3A4
   Evidence: PMID 1449532, 9380738, 9380738, 1449532, 1449532, 9380738, 9380738, 1449532
   MetaNetX MNXR102261 Closed in the default model.

9. MAR02048, EC 2.1.1.6
   4-hydroxy-17beta-estradiol + SAM <=> 4-methoxy-17beta-estradiol + H+ + SAH  (cytosol)
   Genes: COMT or LRRC51 or TOMT
   Evidence: PMID 9380738, 11559542, 11559542, 11559542, 11559542, 9380738, 9380738, 9380738
   MetaNetX MNXR103525

10. MAR02088, EC 1.11.1.7, 1.11.1.8, 1.11.2.2
   17beta-estradiol-3,4-semiquinone + 2 H2O <=> 4-hydroxy-17beta-estradiol + H2O2  (cytosol)
   Genes: MPO or TPO or PRDX6 or EPX or LPO

11. MAR02032, EC 1.14.14.1
   4-androstene-3,17-dione + 2 H+ + O2 => 19-hydroxyandrostenedione + H2O  (cytosol)
   Genes: CYP3A43 or CYP2D6 or CYP3A5 or CYP2C18 or CYP2E1 or CYP2J2 or CYP19A1 or CYP1B1 or CYP2C9 or CYP2C8 or CYP1A1 or CYP1A2 or CYP4B1 or CYP2U1 or CYP3A4 or CYP3A7 or CYP2C19 or CYP2S1 or CYP4F11 or CYP4Z1 or CYP4F12 or CYP4X1 or CYP4F8 or CYP2B6 or CYP2F1 or CYP2A13 or CYP2A7 or CYP2A6 or CYP3A7-CYP3A51P
   KEGG R04759 Closed in the default model.

12. MAR02033, EC 1.14.14.1
   19-hydroxyandrostenedione + 2 H+ + O2 => 19-oxoandrostenedione + 2 H2O  (cytosol)
   Genes: CYP3A43 or CYP2D6 or CYP3A5 or CYP2C18 or CYP2E1 or CYP2J2 or CYP19A1 or CYP1B1 or CYP2C9 or CYP2C8 or CYP1A1 or CYP1A2 or CYP4B1 or CYP2U1 or CYP3A4 or CYP3A7 or CYP2C19 or CYP2S1 or CYP4F11 or CYP4Z1 or CYP4F12 or CYP4X1 or CYP4F8 or CYP2B6 or CYP2F1 or CYP2A13 or CYP2A7 or CYP2A6 or CYP3A7-CYP3A51P Closed in the default model.

13. MAR02034, EC 1.14.14.1
   19-oxoandrostenedione + NADPH + O2 => estrone + formate + H2O + NADP+  (cytosol)
   Genes: CYP3A43 or CYP2D6 or CYP3A5 or CYP2C18 or CYP2E1 or CYP2J2 or CYP19A1 or CYP1B1 or CYP2C9 or CYP2C8 or CYP1A1 or CYP1A2 or CYP4B1 or CYP2U1 or CYP3A4 or CYP3A7 or CYP2C19 or CYP2S1 or CYP4F11 or CYP4Z1 or CYP4F12 or CYP4X1 or CYP4F8 or CYP2B6 or CYP2F1 or CYP2A13 or CYP2A7 or CYP2A6 or CYP3A7-CYP3A51P
   KEGG R02351; MetaNetX MNXR134312 Closed in the default model.

14. MAR02036, EC 1.1.1.62
   estrone + H+ + NADPH => estradiol-17beta + NADP+  (cytosol)
   Genes: HSD17B6 or HSD17B2 or HSD17B1 or HSD17B7 or HSD17B12 or HSD17B11 or HSD17B8
   Evidence: PMID 19027824
   KEGG R02353; MetaNetX MNXR100715 Closed in the default model.

15. MAR02037, EC 2.8.2.4
   estrone + PAPS => estrone 3-sulfate + H+ + PAP  (cytosol)
   Genes: SULT1E1 or SULT1A1 or SULT1A3
   KEGG R02350; MetaNetX MNXR107457 Closed in the default model.

16. MAR02038, EC 3.1.6.1, 3.1.6.2
   estrone 3-sulfate + H2O => estrone + H+ + sulfate  (cytosol)
   Genes: ARSD or STS or ARSL
   Rhea 31056, 31055; KEGG R03980; MetaNetX MNXR108566

17. MAR02049, EC 1.14.13.67
   estrone + H+ + NADPH + O2 => 4-hydroxyestrone + H2O + NADP+  (cytosol)
   Genes: CYP3A4
   Evidence: PMID 9380738, 1449532, 9380738, 9380738, 9380738, 1449532, 1449532, 1449532
   MetaNetX MNXR103522

18. MAR02052, EC 2.1.1.6
   4-hydroxyestrone + SAM <=> 4-methoxyestrone + H+ + SAH  (cytosol)
   Genes: COMT or LRRC51 or TOMT
   Evidence: PMID 9380738, 11559542, 11559542, 11559542, 9380738, 11559542, 9380738, 9380738
   MetaNetX MNXR103526

19. MAR02076, EC 1.11.1.7, 1.11.1.8, 1.11.2.2
   4-hydroxyestrone + H+ + H2O2 <=> estrone-3,4-semiquinone + 2 H2O  (cytosol)
   Genes: MPO or TPO or PRDX6 or EPX or LPO

20. MAR02079
   estrone-3,4-semiquinone + O2 => estrone-3,4-quinone + H+ + O2-  (cytosol)
   Evidence: PMID 9380738, 9380738, 9380738
   MetaNetX MNXR103533

21. MAR02083, EC 2.5.1.18
   4-hydroxyestrone-2-S-glutathione <=> estrone-3,4-quinone + GSH  (cytosol)
   Genes: MGST1 or GSTO2 or GSTP1 or MGST2 or GSTT2 or GSTZ1 or GSTT2B or GSTM1 or GSTM5 or GSTM3 or MGST3 or GSTO1 or HPGDS or GSTM4 or GSTA4 or GSTA3 or GSTA5 or GSTK1 or GSTM2 or GSTA1 or GSTA2
   Evidence: PMID 9380738, 12119004, 12119004, 12119004, 9380738, 12119004, 9380738, 9380738
   MetaNetX MNXR103550

22. MAR02068, EC 2.5.1.18
   2-hydroxyestrone-1-S-glutathione <=> estrone-2,3-quinone + GSH  (cytosol)
   Genes: MGST1 or GSTO2 or GSTP1 or MGST2 or GSTT2 or GSTZ1 or GSTT2B or GSTM1 or GSTM5 or GSTM3 or MGST3 or GSTO1 or HPGDS or GSTM4 or GSTA4 or GSTA3 or GSTA5 or GSTK1 or GSTM2 or GSTA1 or GSTA2
   Evidence: PMID 9380738, 12119004, 12119004, 12119004, 12119004, 9380738, 9380738, 9380738
   MetaNetX MNXR103548

23. MAR02072, EC 2.5.1.18
   2-hydroxyestrone-4-S-glutathione <=> estrone-2,3-quinone + GSH  (cytosol)
   Genes: MGST1 or GSTO2 or GSTP1 or MGST2 or GSTT2 or GSTZ1 or GSTT2B or GSTM1 or GSTM5 or GSTM3 or MGST3 or GSTO1 or HPGDS or GSTM4 or GSTA4 or GSTA3 or GSTA5 or GSTK1 or GSTM2 or GSTA1 or GSTA2
   Evidence: PMID 9380738
   MetaNetX MNXR103651

24. MAR02095, EC 2.5.1.18
   17beta-estradiol-3,4-quinone + GSH <=> 4-hydroxy-17beta-estradiol-2-S-glutathione  (cytosol)
   Genes: MGST1 or GSTO2 or GSTP1 or MGST2 or GSTT2 or GSTZ1 or GSTT2B or GSTM1 or GSTM5 or GSTM3 or MGST3 or GSTO1 or HPGDS or GSTM4 or GSTA4 or GSTA3 or GSTA5 or GSTK1 or GSTM2 or GSTA1 or GSTA2
   Evidence: PMID 12119004, 9380738, 9380738, 12119004, 9380738, 12119004, 9380738, 12119004
   MetaNetX MNXR103549

25. MAR02106, EC 2.5.1.18
   17beta-estradiol-2,3-quinone + GSH <=> 2-hydroxy-17beta-estradiol-4-S-glutathione  (cytosol)
   Genes: MGST1 or GSTO2 or GSTP1 or MGST2 or GSTT2 or GSTZ1 or GSTT2B or GSTM1 or GSTM5 or GSTM3 or MGST3 or GSTO1 or HPGDS or GSTM4 or GSTA4 or GSTA3 or GSTA5 or GSTK1 or GSTM2 or GSTA1 or GSTA2
   Evidence: PMID 9705753
   MetaNetX MNXR103529

26. MAR02110, EC 2.5.1.18
   17beta-estradiol-2,3-quinone + GSH <=> 2-hydroxy-17beta-estradiol-1-S-glutathione  (cytosol)
   Genes: MGST1 or GSTO2 or GSTP1 or MGST2 or GSTT2 or GSTZ1 or GSTT2B or GSTM1 or GSTM5 or GSTM3 or MGST3 or GSTO1 or HPGDS or GSTM4 or GSTA4 or GSTA3 or GSTA5 or GSTK1 or GSTM2 or GSTA1 or GSTA2
   Evidence: PMID 9380738
   MetaNetX MNXR103650

27. MAR02053, EC 1.14.14.1
   estrone + H+ + NADPH + O2 => 16alpha-hydroxyestrone + H2O + NADP+  (cytosol)
   Genes: CYP3A43 or CYP2D6 or CYP3A5 or CYP2C18 or CYP2E1 or CYP2J2 or CYP19A1 or CYP1B1 or CYP2C9 or CYP2C8 or CYP1A1 or CYP1A2 or CYP4B1 or CYP2U1 or CYP3A4 or CYP3A7 or CYP2C19 or CYP2S1 or CYP4F11 or CYP4Z1 or CYP4F12 or CYP4X1 or CYP4F8 or CYP2B6 or CYP2F1 or CYP2A13 or CYP2A7 or CYP2A6
   Evidence: PMID 12038704, 10337002
   KEGG R02356; MetaNetX MNXR103638 Closed in the default model.

28. MAR02055, EC 1.14.13.67
   estrone + H+ + NADPH + O2 => 2-hydroxyestrone + H2O + NADP+  (cytosol)
   Genes: CYP3A4
   Evidence: PMID 9380738, 1449532, 9380738, 1449532, 9380738, 1449532, 9380738, 1449532
   KEGG R02355; MetaNetX MNXR103523

29. MAR02058, EC 2.1.1.6
   2-hydroxyestrone + SAM <=> 2-methoxyestrone + H+ + SAH  (cytosol)
   Genes: COMT or LRRC51 or TOMT
   Evidence: PMID 11559542, 9380738, 11559542, 9380738, 9380738, 11559542, 11559542, 9380738
   KEGG R04762; MetaNetX MNXR103527

30. MAR02060, EC 2.1.1.6
   2-hydroxy-3-methoxyestrone + H+ + SAH <=> 2-hydroxyestrone + SAM  (cytosol)
   Genes: COMT or LRRC51 or TOMT
   Evidence: PMID 9380738, 9380738, 11559542, 11559542, 9380738, 9380738, 11559542, 11559542
   MetaNetX MNXR103528

31. MAR02061, EC 1.11.1.7, 1.11.1.8, 1.11.2.2
   2-hydroxyestrone + H+ + H2O2 <=> estrone-2,3-semiquinone + 2 H2O  (cytosol)
   Genes: MPO or TPO or PRDX6 or EPX or LPO

32. MAR02064
   estrone-2,3-semiquinone + O2 => estrone-2,3-quinone + H+ + O2-  (cytosol)
   Evidence: PMID 9380738, 9380738, 9380738
   MetaNetX MNXR103532

33. MAR02043, EC 1.14.14.1
   estradiol-17beta + H+ + NADPH + O2 => 2-hydroxyestradiol-17beta + H2O + NADP+  (endoplasmic reticulum)
   Genes: CYP3A43 or CYP2D6 or CYP3A5 or CYP2C18 or CYP2E1 or CYP2J2 or CYP19A1 or CYP1B1 or CYP2C9 or CYP2C8 or CYP1A1 or CYP1A2 or CYP4B1 or CYP2U1 or CYP3A4 or CYP3A7 or CYP2C19 or CYP2S1 or CYP4F11 or CYP4Z1 or CYP4F12 or CYP4X1 or CYP4F8 or CYP2B6 or CYP2F1 or CYP2A13 or CYP2A7 or CYP2A6
   Evidence: PMID 9380738
   KEGG R03090; MetaNetX MNXR103767

34. MAR02047, EC 1.14.13.67
   estradiol-17beta + H+ + NADPH + O2 => 4-hydroxy-17beta-estradiol + H2O + NADP+  (endoplasmic reticulum)
   Genes: CYP3A4
   Evidence: PMID 1449532, 9380738, 9380738, 1449532, 1449532, 9380738, 9380738, 1449532 Closed in the default model.

35. MAR02051, EC 1.14.13.67
   estrone + H+ + NADPH + O2 => 4-hydroxyestrone + H2O + NADP+  (endoplasmic reticulum)
   Genes: CYP3A4
   Evidence: PMID 9380738, 1449532, 9380738, 9380738, 9380738, 1449532, 1449532, 1449532
   MetaNetX MNXR103522

36. MAR02078, EC 1.11.1.7, 1.11.1.8, 1.11.2.2
   4-hydroxyestrone + H+ + H2O2 <=> estrone-3,4-semiquinone + 2 H2O  (endoplasmic reticulum)
   Genes: MPO or TPO or PRDX6 or EPX or LPO

37. MAR02054, EC 1.14.14.1
   estrone + H+ + NADPH + O2 => 16alpha-hydroxyestrone + H2O + NADP+  (endoplasmic reticulum)
   Genes: CYP3A43 or CYP2D6 or CYP3A5 or CYP2C18 or CYP2E1 or CYP2J2 or CYP19A1 or CYP1B1 or CYP2C9 or CYP2C8 or CYP1A1 or CYP1A2 or CYP4B1 or CYP2U1 or CYP3A4 or CYP3A7 or CYP2C19 or CYP2S1 or CYP4F11 or CYP4Z1 or CYP4F12 or CYP4X1 or CYP4F8 or CYP2B6 or CYP2F1 or CYP2A13 or CYP2A7 or CYP2A6
   Evidence: PMID 12038704, 10337002
   KEGG R02356; MetaNetX MNXR103638

38. MAR02057, EC 1.14.13.67
   estrone + H+ + NADPH + O2 => 2-hydroxyestrone + H2O + NADP+  (endoplasmic reticulum)
   Genes: CYP3A4
   Evidence: PMID 9380738, 1449532, 9380738, 1449532, 9380738, 1449532, 9380738, 1449532
   KEGG R02355; MetaNetX MNXR103523

39. MAR02059, EC 2.1.1.6
   2-hydroxyestrone + SAM <=> 2-methoxyestrone + H+ + SAH  (endoplasmic reticulum)
   Genes: COMT or LRRC51 or TOMT
   Evidence: PMID 11559542, 9380738, 11559542, 9380738, 9380738, 11559542, 11559542, 9380738
   KEGG R04762; MetaNetX MNXR103527

40. MAR02063, EC 1.11.1.7, 1.11.1.8, 1.11.2.2
   2-hydroxyestrone + H+ + H2O2 <=> estrone-2,3-semiquinone + 2 H2O  (endoplasmic reticulum)
   Genes: MPO or TPO or PRDX6 or EPX or LPO

41. MAR02069, EC 2.5.1.18
   2-hydroxyestrone-1-S-glutathione <=> estrone-2,3-quinone + GSH  (mitochondria)
   Genes: MGST1 or GSTO2 or GSTP1 or MGST2 or GSTT2 or GSTZ1 or GSTT2B or GSTM1 or GSTM5 or GSTM3 or MGST3 or GSTO1 or HPGDS or GSTM4 or GSTA4 or GSTA3 or GSTA5 or GSTK1 or GSTM2 or GSTA1 or GSTA2
   Evidence: PMID 9380738, 12119004, 12119004, 12119004, 12119004, 9380738, 9380738, 9380738
   MetaNetX MNXR103548

42. MAR02073, EC 2.5.1.18
   2-hydroxyestrone-4-S-glutathione <=> estrone-2,3-quinone + GSH  (mitochondria)
   Genes: MGST1 or GSTO2 or GSTP1 or MGST2 or GSTT2 or GSTZ1 or GSTT2B or GSTM1 or GSTM5 or GSTM3 or MGST3 or GSTO1 or HPGDS or GSTM4 or GSTA4 or GSTA3 or GSTA5 or GSTK1 or GSTM2 or GSTA1 or GSTA2
   Evidence: PMID 9380738
   MetaNetX MNXR103651

43. MAR02084, EC 2.5.1.18
   4-hydroxyestrone-2-S-glutathione <=> estrone-3,4-quinone + GSH  (mitochondria)
   Genes: MGST1 or GSTO2 or GSTP1 or MGST2 or GSTT2 or GSTZ1 or GSTT2B or GSTM1 or GSTM5 or GSTM3 or MGST3 or GSTO1 or HPGDS or GSTM4 or GSTA4 or GSTA3 or GSTA5 or GSTK1 or GSTM2 or GSTA1 or GSTA2
   Evidence: PMID 9380738, 12119004, 12119004, 12119004, 9380738, 12119004, 9380738, 9380738
   MetaNetX MNXR103550

44. MAR02096, EC 2.5.1.18
   17beta-estradiol-3,4-quinone + GSH <=> 4-hydroxy-17beta-estradiol-2-S-glutathione  (mitochondria)
   Genes: MGST1 or GSTO2 or GSTP1 or MGST2 or GSTT2 or GSTZ1 or GSTT2B or GSTM1 or GSTM5 or GSTM3 or MGST3 or GSTO1 or HPGDS or GSTM4 or GSTA4 or GSTA3 or GSTA5 or GSTK1 or GSTM2 or GSTA1 or GSTA2
   Evidence: PMID 12119004, 9380738, 9380738, 12119004, 9380738, 12119004, 9380738, 12119004
   MetaNetX MNXR103549

45. MAR02107, EC 2.5.1.18
   17beta-estradiol-2,3-quinone + GSH <=> 2-hydroxy-17beta-estradiol-4-S-glutathione  (mitochondria)
   Genes: MGST1 or GSTO2 or GSTP1 or MGST2 or GSTT2 or GSTZ1 or GSTT2B or GSTM1 or GSTM5 or GSTM3 or MGST3 or GSTO1 or HPGDS or GSTM4 or GSTA4 or GSTA3 or GSTA5 or GSTK1 or GSTM2 or GSTA1 or GSTA2
   Evidence: PMID 9705753
   MetaNetX MNXR103529

46. MAR02111, EC 2.5.1.18
   17beta-estradiol-2,3-quinone + GSH <=> 2-hydroxy-17beta-estradiol-1-S-glutathione  (mitochondria)
   Genes: MGST1 or GSTO2 or GSTP1 or MGST2 or GSTT2 or GSTZ1 or GSTT2B or GSTM1 or GSTM5 or GSTM3 or MGST3 or GSTO1 or HPGDS or GSTM4 or GSTA4 or GSTA3 or GSTA5 or GSTK1 or GSTM2 or GSTA1 or GSTA2
   Evidence: PMID 9380738
   MetaNetX MNXR103650

47. MAR02070, EC 2.5.1.18
   2-hydroxyestrone-1-S-glutathione <=> estrone-2,3-quinone + GSH  (endoplasmic reticulum)
   Genes: MGST1 or GSTO2 or GSTP1 or MGST2 or GSTT2 or GSTZ1 or GSTT2B or GSTM1 or GSTM5 or GSTM3 or MGST3 or GSTO1 or HPGDS or GSTM4 or GSTA4 or GSTA3 or GSTA5 or GSTK1 or GSTM2 or GSTA1 or GSTA2
   Evidence: PMID 9380738, 12119004, 12119004, 12119004, 12119004, 9380738, 9380738, 9380738
   MetaNetX MNXR103548

48. MAR02074, EC 2.5.1.18
   2-hydroxyestrone-4-S-glutathione <=> estrone-2,3-quinone + GSH  (endoplasmic reticulum)
   Genes: MGST1 or GSTO2 or GSTP1 or MGST2 or GSTT2 or GSTZ1 or GSTT2B or GSTM1 or GSTM5 or GSTM3 or MGST3 or GSTO1 or HPGDS or GSTM4 or GSTA4 or GSTA3 or GSTA5 or GSTK1 or GSTM2 or GSTA1 or GSTA2
   Evidence: PMID 9380738
   MetaNetX MNXR103651

49. MAR02085, EC 2.5.1.18
   4-hydroxyestrone-2-S-glutathione <=> estrone-3,4-quinone + GSH  (endoplasmic reticulum)
   Genes: MGST1 or GSTO2 or GSTP1 or MGST2 or GSTT2 or GSTZ1 or GSTT2B or GSTM1 or GSTM5 or GSTM3 or MGST3 or GSTO1 or HPGDS or GSTM4 or GSTA4 or GSTA3 or GSTA5 or GSTK1 or GSTM2 or GSTA1 or GSTA2
   Evidence: PMID 9380738, 12119004, 12119004, 12119004, 9380738, 12119004, 9380738, 9380738
   MetaNetX MNXR103550

50. MAR02097, EC 2.5.1.18
   17beta-estradiol-3,4-quinone + GSH <=> 4-hydroxy-17beta-estradiol-2-S-glutathione  (endoplasmic reticulum)
   Genes: MGST1 or GSTO2 or GSTP1 or MGST2 or GSTT2 or GSTZ1 or GSTT2B or GSTM1 or GSTM5 or GSTM3 or MGST3 or GSTO1 or HPGDS or GSTM4 or GSTA4 or GSTA3 or GSTA5 or GSTK1 or GSTM2 or GSTA1 or GSTA2
   Evidence: PMID 12119004, 9380738, 9380738, 12119004, 9380738, 12119004, 9380738, 12119004
   MetaNetX MNXR103549

51. MAR02108, EC 2.5.1.18
   17beta-estradiol-2,3-quinone + GSH <=> 2-hydroxy-17beta-estradiol-4-S-glutathione  (endoplasmic reticulum)
   Genes: MGST1 or GSTO2 or GSTP1 or MGST2 or GSTT2 or GSTZ1 or GSTT2B or GSTM1 or GSTM5 or GSTM3 or MGST3 or GSTO1 or HPGDS or GSTM4 or GSTA4 or GSTA3 or GSTA5 or GSTK1 or GSTM2 or GSTA1 or GSTA2
   Evidence: PMID 9705753
   MetaNetX MNXR103529

52. MAR02112, EC 2.5.1.18
   17beta-estradiol-2,3-quinone + GSH <=> 2-hydroxy-17beta-estradiol-1-S-glutathione  (endoplasmic reticulum)
   Genes: MGST1 or GSTO2 or GSTP1 or MGST2 or GSTT2 or GSTZ1 or GSTT2B or GSTM1 or GSTM5 or GSTM3 or MGST3 or GSTO1 or HPGDS or GSTM4 or GSTA4 or GSTA3 or GSTA5 or GSTK1 or GSTM2 or GSTA1 or GSTA2
   Evidence: PMID 9380738
   MetaNetX MNXR103650

53. MAR02071, EC 2.5.1.18
   2-hydroxyestrone-1-S-glutathione <=> estrone-2,3-quinone + GSH  (peroxisome)
   Genes: MGST1 or GSTO2 or GSTP1 or MGST2 or GSTT2 or GSTZ1 or GSTT2B or GSTM1 or GSTM5 or GSTM3 or MGST3 or GSTO1 or HPGDS or GSTM4 or GSTA4 or GSTA3 or GSTA5 or GSTK1 or GSTM2 or GSTA1 or GSTA2
   Evidence: PMID 9380738, 12119004, 12119004, 12119004, 12119004, 9380738, 9380738, 9380738
   MetaNetX MNXR103548

54. MAR02075, EC 2.5.1.18
   2-hydroxyestrone-4-S-glutathione <=> estrone-2,3-quinone + GSH  (peroxisome)
   Genes: MGST1 or GSTO2 or GSTP1 or MGST2 or GSTT2 or GSTZ1 or GSTT2B or GSTM1 or GSTM5 or GSTM3 or MGST3 or GSTO1 or HPGDS or GSTM4 or GSTA4 or GSTA3 or GSTA5 or GSTK1 or GSTM2 or GSTA1 or GSTA2
   Evidence: PMID 9380738
   MetaNetX MNXR103651

55. MAR02086, EC 2.5.1.18
   4-hydroxyestrone-2-S-glutathione <=> estrone-3,4-quinone + GSH  (peroxisome)
   Genes: MGST1 or GSTO2 or GSTP1 or MGST2 or GSTT2 or GSTZ1 or GSTT2B or GSTM1 or GSTM5 or GSTM3 or MGST3 or GSTO1 or HPGDS or GSTM4 or GSTA4 or GSTA3 or GSTA5 or GSTK1 or GSTM2 or GSTA1 or GSTA2
   Evidence: PMID 9380738, 12119004, 12119004, 12119004, 9380738, 12119004, 9380738, 9380738
   MetaNetX MNXR103550

56. MAR02098, EC 2.5.1.18
   17beta-estradiol-3,4-quinone + GSH <=> 4-hydroxy-17beta-estradiol-2-S-glutathione  (peroxisome)
   Genes: MGST1 or GSTO2 or GSTP1 or MGST2 or GSTT2 or GSTZ1 or GSTT2B or GSTM1 or GSTM5 or GSTM3 or MGST3 or GSTO1 or HPGDS or GSTM4 or GSTA4 or GSTA3 or GSTA5 or GSTK1 or GSTM2 or GSTA1 or GSTA2
   Evidence: PMID 12119004, 9380738, 9380738, 12119004, 9380738, 12119004, 9380738, 12119004
   MetaNetX MNXR103549

57. MAR02109, EC 2.5.1.18
   17beta-estradiol-2,3-quinone + GSH <=> 2-hydroxy-17beta-estradiol-4-S-glutathione  (peroxisome)
   Genes: MGST1 or GSTO2 or GSTP1 or MGST2 or GSTT2 or GSTZ1 or GSTT2B or GSTM1 or GSTM5 or GSTM3 or MGST3 or GSTO1 or HPGDS or GSTM4 or GSTA4 or GSTA3 or GSTA5 or GSTK1 or GSTM2 or GSTA1 or GSTA2
   Evidence: PMID 9705753
   MetaNetX MNXR103529

58. MAR02113, EC 2.5.1.18
   17beta-estradiol-2,3-quinone + GSH <=> 2-hydroxy-17beta-estradiol-1-S-glutathione  (peroxisome)
   Genes: MGST1 or GSTO2 or GSTP1 or MGST2 or GSTT2 or GSTZ1 or GSTT2B or GSTM1 or GSTM5 or GSTM3 or MGST3 or GSTO1 or HPGDS or GSTM4 or GSTA4 or GSTA3 or GSTA5 or GSTK1 or GSTM2 or GSTA1 or GSTA2
   Evidence: PMID 9380738
   MetaNetX MNXR103650

59. MAR02089, EC 1.11.1.7, 1.11.1.8, 1.11.2.2
   17beta-estradiol-3,4-semiquinone + 2 H2O <=> 4-hydroxy-17beta-estradiol + H2O2  (lysosome)
   Genes: MPO or TPO or PRDX6 or EPX or LPO

60. MAR02091
   17beta-estradiol-3,4-semiquinone + O2 => 17beta-estradiol-3,4-quinone + O2-  (cytosol)
   Evidence: PMID 9380738, 9380738, 9380738
   MetaNetX MNXR103535

61. MAR02100, EC 1.11.1.7, 1.11.1.8, 1.11.2.2
   17beta-estradiol-2,3-semiquinone + 2 H2O <=> 2-hydroxyestradiol-17beta + H+ + H2O2  (lysosome)
   Genes: MPO or TPO or PRDX6 or EPX or LPO

62. MAR02102
   17beta-estradiol-2,3-semiquinone + O2 => 17beta-estradiol-2,3-quinone + H+ + O2-  (cytosol)
   Evidence: PMID 9380738, 9380738, 9380738
   MetaNetX MNXR103534

Genes: CYP3A43, CYP2D6, CYP3A5, CYP2C18, CYP2E1, CYP2J2, CYP19A1, CYP1B1, CYP2C9, CYP2C8, CYP1A1, CYP1A2, CYP4B1, CYP2U1, CYP3A4, CYP3A7, CYP2C19, CYP2S1, CYP4F11, CYP4Z1, CYP4F12, CYP4X1, CYP4F8, CYP2B6, CYP2F1, CYP2A13, CYP2A7, CYP2A6, CYP3A7-CYP3A51P, HSD17B6, HSD17B2, HSD17B1, HSD17B7, HSD17B12, HSD17B11, HSD17B8, SULT1E1, SULT1A1, SULT1A3, ARSD, STS, ARSL, COMT, LRRC51, TOMT, MPO, TPO, PRDX6, EPX, LPO, MGST1, GSTO2, GSTP1, MGST2, GSTT2, GSTZ1, GSTT2B, GSTM1, GSTM5, GSTM3, MGST3, GSTO1, HPGDS, GSTM4, GSTA4, GSTA3, GSTA5, GSTK1, GSTM2, GSTA1, GSTA2